One subsystem of YL58 (AGStecher/OMM12-Resource), a genome-scale metabolic model of Blautia producta: 5 reactions and 1 gene.

1. 3-oxoadipate:NAD+ oxidoreductase, EC 1.3.1.32
   H+ + NADH + Maleylacetate => NAD + 3-Oxoadipate  (cytosol)
   Genes: QQQ94016_1
   KEGG R02988; MetaNetX MNXR107871

2. 3-oxoadipate:NADP+ oxidoreductase, EC 1.3.1.32
   H+ + NADPH + Maleylacetate => NADP + 3-Oxoadipate  (cytosol)
   Genes: QQQ94016_1
   KEGG R02989; MetaNetX MNXR107872

3. vanillin:NAD oxidoreductase, EC 1.2.1.67
   H2O + NAD + Vanillin => 2 H+ + NADH + Vanillate  (cytosol)
   Genes: QQQ94016_1
   KEGG R05699; MetaNetX MNXR105208

4. Vanillin: NAD oxidoreductase (34dhbald), EC 1.2.1.67
   H2O + NAD + Protocatechualdehyde <=> H+ + NADH + Protocatechuate  (cytosol)
   Genes: QQQ94016_1

5. maleylacetate reductase, EC 1.3.1.32
   H+ + NADH + 5-Methylmaleylacetate => NAD + 2-Methyl-3-oxoadipate  (cytosol)
   Genes: QQQ94016_1

Subsystem: pinoresinol degradation